A KEGG organism pathway
Organism: Sinimarinibacterium sp. NLF-5-8 (Prokaryotes > Bacteria > other Gammaproteobacteria > Sinimarinibacterium) (part 6 of 7)
Derived from the reference map by orthology, which does not show that the pathway is active here.

[Further reactions]
  Coniferyl alcohol <=> Guaiacyl lignin (R02596, EC 1.11.1.21). Catalysed by catalase-peroxidase: katG.
  Sinapyl alcohol <=> Syringyl lignin (R03919, EC 1.11.1.21). Catalysed by catalase-peroxidase: katG.
  Itaconate <=> Itaconyl-CoA. ATP + Itaconate + CoA <=> ADP + Orthophosphate + Itaconyl-CoA (R02404, EC 6.2.1.5). Catalysed by succinyl-CoA synthetase alpha subunit: sucD; succinyl-CoA synthetase beta subunit: sucC.
  D-Ribulose 5-phosphate <=> D-Ribitol 5-phosphate. D-Ribitol 5-phosphate + NADP+ <=> D-Ribulose 5-phosphate + NADPH + H+ (R01525, EC 1.1.1.405). Catalysed by ribitol-5-phosphate 2-dehydrogenase (NADP+) / D-ribitol-5-phosphate cytidylyltransferase: GT972_07520.
  GTP <=> GMP. GTP + H2O <=> GMP + Diphosphate (R00426, EC 3.6.1.9). Catalysed by nucleoside triphosphate diphosphatase: GT972_04715.
  GTP <=> Guanosine 3'-diphosphate 5'-triphosphate. ATP + GTP <=> AMP + Guanosine 3'-diphosphate 5'-triphosphate (R00429, EC 2.7.6.5). Catalysed by GTP diphosphokinase / guanosine-3',5'-bis(diphosphate) 3'-diphosphatase: GT972_13315.
  Guanosine 3'-diphosphate 5'-triphosphate <=> Guanosine 3',5'-bis(diphosphate). Guanosine 3'-diphosphate 5'-triphosphate + H2O <=> Guanosine 3',5'-bis(diphosphate) + Orthophosphate (R03409, EC 3.6.1.11, 3.6.1.40). Catalysed by exopolyphosphatase / guanosine-5'-triphosphate,3'-diphosphate pyrophosphatase: GT972_09965.
  Guanosine 3',5'-bis(diphosphate) <=> GDP. Guanosine 3',5'-bis(diphosphate) + H2O <=> GDP + Diphosphate (R00336, EC 3.1.7.2). Catalysed by GTP diphosphokinase / guanosine-3',5'-bis(diphosphate) 3'-diphosphatase: GT972_13315.
  GDP <=> GTP. GTP + Pyruvate <=> GDP + Phosphoenolpyruvate (R00430, EC 2.7.1.40). Catalysed by pyruvate kinase: pyk.
  GTP <=> 3',5'-Cyclic GMP. GTP <=> 3',5'-Cyclic GMP + Diphosphate (R00434, EC 4.6.1.1). Catalysed by adenylate cyclase: GT972_04845, GT972_08305, GT972_14365.
  Guanine <=> GMP. GMP + Diphosphate <=> Guanine + 5-Phospho-alpha-D-ribose 1-diphosphate (R01229, EC 2.4.2.8). Catalysed by hypoxanthine phosphoribosyltransferase: GT972_06365.
  Xanthine <=> Xanthosine 5'-phosphate. Xanthosine 5'-phosphate + Diphosphate <=> Xanthine + 5-Phospho-alpha-D-ribose 1-diphosphate (R02142, EC 2.4.2.8). Catalysed by hypoxanthine phosphoribosyltransferase: GT972_06365.
  Xanthosine 5'-phosphate <=> Xanthosine. Xanthosine 5'-phosphate + H2O <=> Xanthosine + Orthophosphate (R02719, EC 3.1.3.5). Catalysed by 5'/3'-nucleotidase: surE.
  Xanthosine <=> Xanthine. Xanthosine + Orthophosphate <=> Xanthine + alpha-D-Ribose 1-phosphate (R02297, EC 2.4.2.1). Catalysed by purine/pyrimidine-nucleoside phosphorylase: GT972_10980.
  dGTP <=> dGMP. dGTP + H2O <=> dGMP + Diphosphate (R01855, EC 3.6.1.-). Catalysed by XTP/dITP diphosphohydrolase: rdgB (GT972_11910).
  dGTP <=> Deoxyguanosine. dGTP + H2O <=> Deoxyguanosine + Triphosphate (R01856, EC 3.1.5.1). Catalysed by dGTPase: GT972_11975.
  Deoxyguanosine <=> dGMP. dGMP + H2O <=> Deoxyguanosine + Orthophosphate (R01968, EC 3.1.3.5). Catalysed by 5'/3'-nucleotidase: surE.
  Dihydrofolate <=> Folate. Dihydrofolate + NAD+ <=> Folate + NADH + H+ (R02235, EC 1.5.1.3). Catalysed by dihydrofolate reductase: GT972_07465.
  Folate <=> Tetrahydrofolate. Tetrahydrofolate + 2 NAD+ <=> Folate + 2 NADH + 2 H+ (R00937, EC 1.5.1.3). Catalysed by dihydrofolate reductase: GT972_07465.
  Tetrahydrofolate <=> 10-Formyltetrahydrofolate. 10-Formyltetrahydrofolate + H2O <=> Formate + Tetrahydrofolate (R00944, EC 3.5.1.10). Catalysed by formyltetrahydrofolate deformylase: purU (GT972_10455).
  Folinic acid <=> 5,10-Methenyltetrahydrofolate. ATP + Folinic acid + H+ <=> ADP + Orthophosphate + 5,10-Methenyltetrahydrofolate (R02301, EC 6.3.3.2). Catalysed by 5-formyltetrahydrofolate cyclo-ligase: GT972_07900.
  Tetrahydrofolate <=> 10-Formyltetrahydrofolate. L-Methionyl-tRNA + 10-Formyltetrahydrofolate <=> Tetrahydrofolate + N-Formylmethionyl-tRNA (R03940, EC 2.1.2.9). Catalysed by methionyl-tRNA formyltransferase: GT972_11145.
  Tetrahydrofolate <=> 5,10-Methenyltetrahydrofolate. 5'-Phosphoribosylglycinamide + 5,10-Methenyltetrahydrofolate + H2O <=> 5'-Phosphoribosyl-N-formylglycinamide + Tetrahydrofolate (R04326, EC 2.1.2.2). Catalysed by phosphoribosylglycinamide formyltransferase 1: purN.
  Folate <=> Tetrahydrofolate. Tetrahydrofolate + 2 NADP+ <=> Folate + 2 NADPH + 2 H+ (R00940, EC 1.5.1.3). Catalysed by dihydrofolate reductase: GT972_07465.
  Dihydrofolate <=> Folate. Dihydrofolate + NADP+ <=> Folate + NADPH + H+ (R02236, EC 1.5.1.3). Catalysed by dihydrofolate reductase: GT972_07465.
  L-Methionine <=> Methanethiol. O-Acetyl-L-homoserine + Methanethiol <=> L-Methionine + Acetate (R00651, EC 2.5.1.49). Catalysed by O-acetylhomoserine (thiol)-lyase: GT972_08385.
  P1,P4-Bis(5'-adenosyl)tetraphosphate <=> ADP. P1,P4-Bis(5'-adenosyl)tetraphosphate + H2O <=> 2 ADP (R00125, EC 3.6.1.41). Catalysed by bis(5'-nucleosyl)-tetraphosphatase (symmetrical): GT972_14575.
  AMP <=> Adenine. AMP + H2O <=> Adenine + D-Ribose 5-phosphate (R00182, EC 3.2.2.4). Catalysed by pyrimidine/purine-5'-nucleotide nucleosidase: GT972_12765.
  AMP <=> Adenosine. ATP + Adenosine <=> ADP + AMP (R00185, EC 2.7.1.20). Catalysed by adenosine kinase: GT972_07495.
  Adenosine <=> Adenine. Adenosine + Orthophosphate <=> Adenine + alpha-D-Ribose 1-phosphate (R01561, EC 2.4.2.1). Catalysed by purine-nucleoside/S-methyl-5'-thioadenosine phosphorylase / adenosine deaminase: pgeF; purine/pyrimidine-nucleoside phosphorylase: GT972_10980.
  ATP <=> AMP. ATP + H2O <=> AMP + Diphosphate (R00087, EC 3.6.1.9). Catalysed by nucleoside triphosphate diphosphatase: GT972_04715.
  ATP <=> 3',5'-Cyclic AMP. ATP <=> 3',5'-Cyclic AMP + Diphosphate (R00089, EC 4.6.1.1). Catalysed by adenylate cyclase: GT972_04845, GT972_08305, GT972_14365.
  dATP <=> dADP. dATP + Pyruvate <=> dADP + Phosphoenolpyruvate (R01138, EC 2.7.1.40). Catalysed by pyruvate kinase: pyk.
  dADP <=> dAMP. ATP + dAMP <=> ADP + dADP (R01547, EC 2.7.4.3). Catalysed by adenylate kinase: GT972_15055.
  dAMP <=> Deoxyadenosine. dAMP + H2O <=> Deoxyadenosine + Orthophosphate (R02088, EC 3.1.3.5). Catalysed by 5'/3'-nucleotidase: surE.
  Methanesulfonic acid <=> Sulfite. Methanesulfonic acid + NADH + H+ + Oxygen <=> Formaldehyde + NAD+ + Sulfite + H2O (R09513, EC 1.14.13.111). Catalysed by toluene monooxygenase system ferredoxin subunit: GT972_13800; toluene monooxygenase electron transfer component: GT972_13815.
  Cob(I)yrinate a,c diamide <=> Adenosyl cobyrinate a,c diamide. Cob(I)yrinate a,c diamide + ATP <=> Adenosyl cobyrinate a,c diamide + Triphosphate (R05220, EC 2.5.1.17). Catalysed by cob(I)alamin adenosyltransferase: GT972_13330.
  IMP <=> Hypoxanthine. IMP + Diphosphate <=> Hypoxanthine + 5-Phospho-alpha-D-ribose 1-diphosphate (R01132, EC 2.4.2.8). Catalysed by hypoxanthine phosphoribosyltransferase: GT972_06365.
  Dimethylallyl diphosphate <=> tRNA containing 6-isopentenyladenosine. Dimethylallyl diphosphate + tRNA adenine <=> Diphosphate + tRNA containing 6-isopentenyladenosine (R01122, EC 2.5.1.75). Catalysed by tRNA dimethylallyltransferase: miaA (GT972_05150).
  D-Fructose <=> D-Fructose 6-phosphate. ATP + D-Fructose <=> ADP + D-Fructose 6-phosphate (R00760, EC 2.7.1.4). Catalysed by fructokinase: GT972_15040.
  D-Fructose 1-phosphate <=> Glycerone phosphate. D-Fructose 1-phosphate <=> Glycerone phosphate + D-Glyceraldehyde (R02568, EC 4.1.2.13). Catalysed by fructose-bisphosphate aldolase, class I: GT972_05360.
  CTP <=> CMP. CTP + H2O <=> CMP + Diphosphate (R00515, EC 3.6.1.9, 3.6.1.-). Catalysed by nucleoside triphosphate diphosphatase: GT972_04715; nucleoside triphosphate pyrophosphatase: GT972_07590.
  CMP <=> Cytosine. CMP + H2O <=> Cytosine + D-Ribose 5-phosphate (R00510, EC 3.2.2.10). Catalysed by pyrimidine/purine-5'-nucleotide nucleosidase: GT972_12765.
  CMP <=> Cytidine. CMP + H2O <=> Cytidine + Orthophosphate (R00511, EC 3.1.3.5). Catalysed by 5'/3'-nucleotidase: surE.
  Cytidine <=> Cytosine. Cytidine + Orthophosphate <=> Cytosine + alpha-D-Ribose 1-phosphate (R02296, EC 2.4.2.2). Catalysed by purine/pyrimidine-nucleoside phosphorylase: GT972_10980.
  CDP <=> CMP. ATP + CMP <=> ADP + CDP (R00512, EC 2.7.4.25). Catalysed by CMP/dCMP kinase: GT972_05240.
  dCTP <=> dUTP. dCTP + H2O <=> dUTP + Ammonia (R02325, EC 3.5.4.13). Catalysed by dCTP deaminase: GT972_04675.
  dUDP <=> dUMP. ATP + dUMP <=> ADP + dUDP (R02098, EC 2.7.4.9). Catalysed by dTMP kinase: GT972_04505.
  L-Serine <=> 5,10-Methylenetetrahydromethanopterin. L-Serine + 5,6,7,8-Tetrahydromethanopterin <=> 5,10-Methylenetetrahydromethanopterin + Glycine + H2O (R09099, EC 2.1.2.1). Catalysed by glycine hydroxymethyltransferase: GT972_06860.
  N-Acetyl-D-glucosamine <=> N-Acetyl-alpha-D-glucosamine 1-phosphate. N-Acetyl-D-glucosamine + ATP <=> N-Acetyl-alpha-D-glucosamine 1-phosphate + ADP (R08968, EC 2.7.1.162, 2.7.1.-). Catalysed by N-acetylmuramate 1-kinase: GT972_10230.
  Chitobiose <=> N-Acetyl-D-glucosamine. Chitobiose + H2O <=> 2 N-Acetyl-D-glucosamine (R00022, EC 3.2.1.52). Catalysed by beta-N-acetylhexosaminidase: nagZ (GT972_06370).
  Uroporphyrinogen I <=> Coproporphyrinogen I. Uroporphyrinogen I <=> Coproporphyrinogen I + 4 CO2 (R04972, EC 4.1.1.37). Catalysed by uroporphyrinogen decarboxylase: hemE.
  Heme <=> Heme O. Heme + H2O + trans,trans-Farnesyl diphosphate <=> Heme O + Diphosphate (R07411, EC 2.5.1.141). Catalysed by heme o synthase: GT972_09840.
  Heme O <=> Heme A. Heme O + H2O + 2 Acceptor <=> Heme A + 2 Reduced acceptor (R07412, EC 1.17.99.9). Catalysed by heme a synthase: GT972_09845.
  Hydroxyproline <=> L-1-Pyrroline-3-hydroxy-5-carboxylate. Hydroxyproline + NAD+ <=> L-1-Pyrroline-3-hydroxy-5-carboxylate + NADH + H+ (R03291, EC 1.5.1.2). Catalysed by pyrroline-5-carboxylate reductase: GT972_09575.
  Hydroxyproline <=> L-1-Pyrroline-3-hydroxy-5-carboxylate. Hydroxyproline + NADP+ <=> L-1-Pyrroline-3-hydroxy-5-carboxylate + NADPH + H+ (R03293, EC 1.5.1.2). Catalysed by pyrroline-5-carboxylate reductase: GT972_09575.
  alpha-D-Ribose 1-phosphate <=> D-Ribose 5-phosphate (R01057, EC 5.4.2.2). Catalysed by phosphoglucomutase: GT972_04915.
  UMP <=> UTP. UTP + H2O <=> UMP + Diphosphate (R00662, EC 3.6.1.9, 3.6.1.-). Catalysed by nucleoside triphosphate diphosphatase: GT972_04715; nucleoside triphosphate pyrophosphatase: GT972_07590.
  UMP <=> Uridine. UMP + H2O <=> Uridine + Orthophosphate (R00963, EC 3.1.3.5). Catalysed by 5'/3'-nucleotidase: surE.
  UMP <=> Uracil. UMP + H2O <=> Uracil + D-Ribose 5-phosphate (R12955, EC 3.2.2.10). Catalysed by pyrimidine/purine-5'-nucleotide nucleosidase: GT972_12765.
  Thiamin diphosphate <=> Thiamin triphosphate. Thiamin diphosphate + ADP <=> Thiamin triphosphate + AMP (R11319, EC 2.7.4.3). Catalysed by adenylate kinase: GT972_15055.
  1-Phosphatidyl-D-myo-inositol <=> Inositol 1-phosphate. 1-Phosphatidyl-D-myo-inositol + H2O <=> Inositol 1-phosphate + 1,2-Diacyl-sn-glycerol (R03332, EC 3.1.4.3). Catalysed by phospholipase C: GT972_10125, GT972_11285.
  Inositol 1-phosphate <=> myo-Inositol. Inositol 1-phosphate + H2O <=> myo-Inositol + Orthophosphate (R01185, EC 3.1.3.25). Catalysed by myo-inositol-1(or 4)-monophosphatase: GT972_06165.
  Menaquinone <=> Menaquinol. Menaquinone + H+ + NADH <=> Menaquinol + NAD+ (R02964, EC 1.6.5.2). Catalysed by NAD(P)H dehydrogenase (quinone): GT972_03395.
  2-Polyprenyl-6-methoxyphenol <=> 2-Polyprenyl-6-methoxy-1,4-benzoquinone. 2-Polyprenyl-6-methoxyphenol + Oxygen <=> 2-Polyprenyl-6-methoxy-1,4-benzoquinone + H2O (R08773, EC 1.14.13.-). Catalysed by 2-octaprenyl-6-methoxyphenol hydroxylase: GT972_08210.
  2-Polyprenyl-6-methoxy-1,4-benzoquinone <=> 2-Polyprenyl-3-methyl-6-methoxy-1,4-benzoquinone. 2-Polyprenyl-6-methoxy-1,4-benzoquinone + S-Adenosyl-L-methionine <=> 2-Polyprenyl-3-methyl-6-methoxy-1,4-benzoquinone + S-Adenosyl-L-homocysteine (R08774). Catalysed by demethylmenaquinone methyltransferase / 2-methoxy-6-polyprenyl-1,4-benzoquinol methylase: ubiE.
  2-Polyprenyl-3-methyl-6-methoxy-1,4-benzoquinone <=> 2-Polyprenyl-3-methyl-5-hydroxy-6-methoxy-1,4-benzoquinone. 2-Polyprenyl-3-methyl-6-methoxy-1,4-benzoquinone + Reduced acceptor + Oxygen <=> 2-Polyprenyl-3-methyl-5-hydroxy-6-methoxy-1,4-benzoquinone + Acceptor + H2O (R08775, EC 1.14.13.-). Catalysed by 3-demethoxyubiquinol 3-hydroxylase: coq7.
  Links Ubiquinol and Ubiquinone. 2 Ubiquinol + Oxygen + 4 H+ <=> 2 Ubiquinone + 2 H2O + 4 H+ (R11325, EC 7.1.1.7). Catalysed by cytochrome bd ubiquinol oxidase subunit I: GT972_14425; cytochrome bd ubiquinol oxidase subunit II: cydB (GT972_14430).
  meso-2,6-Diaminoheptanedioate <=> UDP-N-acetylmuramoyl-L-alanyl-gamma-D-glutamyl-meso-2,6-diaminopimelate. ATP + UDP-N-acetylmuramoyl-L-alanyl-D-glutamate + meso-2,6-Diaminoheptanedioate <=> ADP + Orthophosphate + UDP-N-acetylmuramoyl-L-alanyl-gamma-D-glutamyl-meso-2,6-diaminopimelate (R02788, EC 6.3.2.13). Catalysed by UDP-N-acetylmuramoyl-L-alanyl-D-glutamate--2,6-diaminopimelate ligase: GT972_09010.
  UDP-N-acetylmuramoyl-L-alanyl-gamma-D-glutamyl-meso-2,6-diaminopimelate <=> UDP-N-acetylmuramoyl-L-alanyl-D-glutamyl-6-carboxy-L-lysyl-D-alanyl-D-alanine. ATP + UDP-N-acetylmuramoyl-L-alanyl-gamma-D-glutamyl-meso-2,6-diaminopimelate + D-Alanyl-D-alanine <=> ADP + Orthophosphate + UDP-N-acetylmuramoyl-L-alanyl-D-glutamyl-6-carboxy-L-lysyl-D-alanyl-D-alanine (R04617, EC 6.3.2.10). Catalysed by UDP-N-acetylmuramoyl-tripeptide--D-alanyl-D-alanine ligase: GT972_09005.
  UDP-N-acetylmuramoyl-L-alanyl-D-glutamyl-6-carboxy-L-lysyl-D-alanyl-D-alanine <=> Undecaprenyl-diphospho-N-acetylmuramoyl-L-alanyl-D-glutamyl-meso-2,6-diaminopimeloyl-D-alanyl-D-alanine. UDP-N-acetylmuramoyl-L-alanyl-D-glutamyl-6-carboxy-L-lysyl-D-alanyl-D-alanine + di-trans,poly-cis-Undecaprenyl phosphate <=> UMP + Undecaprenyl-diphospho-N-acetylmuramoyl-L-alanyl-D-glutamyl-meso-2,6-diaminopimeloyl-D-alanyl-D-alanine (R05630, EC 2.7.8.13). Catalysed by phospho-N-acetylmuramoyl-pentapeptide-transferase: GT972_09000.
  Undecaprenyl-diphospho-N-acetylmuramoyl-L-alanyl-D-glutamyl-meso-2,6-diaminopimeloyl-D-alanyl-D-alanine <=> Undecaprenyl-diphospho-N-acetylmuramoyl-(N-acetylglucosamine)-L-alanyl-D-glutamyl-meso-2,6-diaminopimeloyl-D-alanyl-D-alanine. Undecaprenyl-diphospho-N-acetylmuramoyl-L-alanyl-D-glutamyl-meso-2,6-diaminopimeloyl-D-alanyl-D-alanine + UDP-N-acetyl-alpha-D-glucosamine <=> Undecaprenyl-diphospho-N-acetylmuramoyl-(N-acetylglucosamine)-L-alanyl-D-glutamyl-meso-2,6-diaminopimeloyl-D-alanyl-D-alanine + UDP (R05032, EC 2.4.1.227). Catalysed by UDP-N-acetylglucosamine--N-acetylmuramyl-(pentapeptide) pyrophosphoryl-undecaprenol N-acetylglucosamine transferase: murG (GT972_08985).
  UDP-glucose <=> D-Glucose 1-phosphate. UDP-glucose + H2O <=> UMP + D-Glucose 1-phosphate (R00287, EC 3.6.1.9). Catalysed by nucleoside triphosphate diphosphatase: GT972_04715.
  UDP-glucose <=> Cellulose. UDP-glucose + Cellulose <=> UDP + Cellulose (R02889, EC 2.4.1.12). Catalysed by cellulose synthase (UDP-forming): bcsA (GT972_00825).
  Cellobiose <=> D-Glucose. Cellobiose + H2O <=> 2 D-Glucose (R00306, EC 3.2.1.21). Catalysed by beta-glucosidase: GT972_09835, GT972_14615.
  Cellodextrin <=> Cellobiose. Cellodextrin + (n-2) H2O <=> (n-2) D-Glucose + Cellobiose (R02887, EC 3.2.1.21). Catalysed by beta-glucosidase: GT972_09835, GT972_14615.
  beta-D-Glucoside <=> D-Glucose. beta-D-Glucoside + H2O <=> D-Glucose + ROH (R03527, EC 3.2.1.21). Catalysed by beta-glucosidase: GT972_09835, GT972_14615.
  D-Glucuronolactone <=> D-Glucarate. D-Glucuronolactone + NAD+ + 2 H2O <=> D-Glucarate + NADH + H+ (R02957, EC 1.2.1.3). Catalysed by aldehyde dehydrogenase (NAD+): GT972_06265, GT972_06270.
  O-Succinyl-L-homoserine <=> 2-Oxobutanoate. O-Succinyl-L-homoserine + H2O <=> 2-Oxobutanoate + Succinate + Ammonia (R00999, EC 2.5.1.48). Catalysed by cystathionine gamma-synthase: GT972_13000.
  O-Succinyl-L-homoserine <=> L-Homocysteine. O-Succinyl-L-homoserine + Hydrogen sulfide <=> L-Homocysteine + Succinate (R01288, EC 2.5.1.48, 2.5.1.-). Catalysed by cystathionine gamma-synthase: GT972_13000; O-succinylhomoserine sulfhydrylase: GT972_05835.
  Indole-3-acetaldehyde <=> Indole-3-acetate. Indole-3-acetaldehyde + NAD+ + H2O <=> Indole-3-acetate + NADH + H+ (R02678, EC 1.2.1.3). Catalysed by aldehyde dehydrogenase (NAD+): GT972_06265, GT972_06270.
  (Indol-3-yl)acetamide <=> Indole-3-acetate. (Indol-3-yl)acetamide + H2O <=> Indole-3-acetate + Ammonia (R03096, EC 3.5.1.4). Catalysed by amidase: GT972_00505.
  3,4-Dihydroxyphenylacetaldehyde <=> 3,4-Dihydroxyphenylacetate. 3,4-Dihydroxyphenylacetaldehyde + NAD+ + H2O <=> 3,4-Dihydroxyphenylacetate + NADH + H+ (R03300, EC 1.2.1.39). Catalysed by phenylacetaldehyde dehydrogenase: GT972_14860.
  3-Hydroxyanthranilate <=> Cinnavalininate. 2 3-Hydroxyanthranilate + 4 Oxygen <=> Cinnavalininate + 2 Superoxide + 2 Hydrogen peroxide + 2 H+ (R02670, EC 1.11.1.21, 1.11.1.6). Catalysed by catalase: GT972_01465; catalase-peroxidase: katG.
  Nicotinate D-ribonucleotide <=> Deamino-NAD+. Deamino-NAD+ + H2O <=> AMP + Nicotinate D-ribonucleotide (R03004, EC 3.6.1.9). Catalysed by nucleoside triphosphate diphosphatase: GT972_04715.
  Nicotinate D-ribonucleotide <=> Nicotinate D-ribonucleoside. Nicotinate D-ribonucleotide + H2O <=> Nicotinate D-ribonucleoside + Orthophosphate (R03346, EC 3.1.3.5). Catalysed by 5'/3'-nucleotidase: surE.
  NAD+ <=> NADP+. ATP + NAD+ <=> ADP + NADP+ (R00104, EC 2.7.1.23). Catalysed by NAD+ kinase: GT972_04140.
  NAD+ <=> NADP+. NADPH + NAD+ + H+ <=> NADP+ + NADH + H+ (R13176, EC 7.1.1.1). Catalysed by proton-translocating NAD(P)+ transhydrogenase subunit alpha: GT972_10985, GT972_10990; proton-translocating NAD(P)+ transhydrogenase subunit beta: GT972_10995.
  dGDP <=> dGTP. dGTP + Pyruvate <=> dGDP + Phosphoenolpyruvate (R01858, EC 2.7.1.40). Catalysed by pyruvate kinase: pyk.
  dGDP <=> dGMP. ATP + dGMP <=> ADP + dGDP (R02090, EC 2.7.4.8). Catalysed by guanylate kinase: GT972_10400.
  dCDP <=> dCMP. ATP + dCMP <=> ADP + dCDP (R01665, EC 2.7.4.25). Catalysed by CMP/dCMP kinase: GT972_05240.
  L-Alanine <=> D-Alanine (R00401, EC 5.1.1.1). Catalysed by alanine racemase: alr (GT972_03045).
  2,3-Dihydroxytoluene <=> 2-Hydroxy-6-keto-2,4-heptadienoate. 2,3-Dihydroxytoluene + Oxygen <=> 2-Hydroxy-6-keto-2,4-heptadienoate (R04089, EC 1.13.11.2). Catalysed by catechol 2,3-dioxygenase: GT972_13710.
  4-Guanidinobutanamide <=> 4-Guanidinobutanoate. 4-Guanidinobutanamide + H2O <=> 4-Guanidinobutanoate + Ammonia (R03180, EC 3.5.1.4). Catalysed by amidase: GT972_00505.
  Indole <=> L-Tryptophan. L-Serine + Indole <=> L-Tryptophan + H2O (R00674, EC 4.2.1.20). Catalysed by tryptophan synthase alpha chain: GT972_05865; tryptophan synthase beta chain: trpB, GT972_11140.
  Pyridoxal phosphate <=> Pyridoxamine phosphate. Pyridoxamine phosphate + H2O + Oxygen <=> Pyridoxal phosphate + Ammonia + Hydrogen peroxide (R00277, EC 1.4.3.5). Catalysed by pyridoxamine 5'-phosphate oxidase: pdxH.
  Pyridoxamine phosphate <=> Pyridoxamine. ATP + Pyridoxamine <=> ADP + Pyridoxamine phosphate (R02493, EC 2.7.1.35). Catalysed by pyridoxine kinase: pdxK.
  Tryptamine <=> Indole-3-acetaldehyde. Tryptamine + H2O + Oxygen <=> Indole-3-acetaldehyde + Ammonia + Hydrogen peroxide (R02173, EC 1.4.3.4). Catalysed by monoamine oxidase: GT972_07470.
  Androstenedione <=> Androsta-1,4-diene-3,17-dione. Androstenedione + Acceptor <=> Androsta-1,4-diene-3,17-dione + Reduced acceptor (R09884, EC 1.3.99.4). Catalysed by 3-oxosteroid 1-dehydrogenase: GT972_09335.
  Androsta-1,4-diene-3,17-dione <=> 9alpha-Hydroxyandrosta-1,4-diene-3,17-dione. Androsta-1,4-diene-3,17-dione + 2 Reduced ferredoxin + 2 H+ + Oxygen <=> 9alpha-Hydroxyandrosta-1,4-diene-3,17-dione + 2 Oxidized ferredoxin + H2O (R09860, EC 1.14.15.30). Catalysed by 3-ketosteroid 9alpha-monooxygenase subunit A: GT972_09345.
  3-Hydroxy-9,10-secoandrosta-1,3,5(10)-triene-9,17-dione <=> 3,4-Dihydroxy-9,10-secoandrosta-1,3,5(10)-triene-9,17-dione. 3-Hydroxy-9,10-secoandrosta-1,3,5(10)-triene-9,17-dione + Reduced FMN + Oxygen <=> 3,4-Dihydroxy-9,10-secoandrosta-1,3,5(10)-triene-9,17-dione + FMN + H2O (R09819, EC 1.14.14.12). Catalysed by 3-hydroxy-9,10-secoandrosta-1,3,5(10)-triene-9,17-dione monooxygenase: GT972_09340; 3-hydroxy-9,10-secoandrosta-1,3,5(10)-triene-9,17-dione monooxygenase reductase component: GT972_14820.
  3,4-Dihydroxy-9,10-secoandrosta-1,3,5(10)-triene-9,17-dione <=> 3-Hydroxy-5,9,17-trioxo-4,5:9,10-disecoandrosta-1(10),2-dien-4-oate. 3,4-Dihydroxy-9,10-secoandrosta-1,3,5(10)-triene-9,17-dione + Oxygen <=> 3-Hydroxy-5,9,17-trioxo-4,5:9,10-disecoandrosta-1(10),2-dien-4-oate (R04597, EC 1.13.11.25). Catalysed by 3,4-dihydroxy-9,10-secoandrosta-1,3,5(10)-triene-9,17-dione 4,5-dioxygenase: GT972_08460.
  3-Hydroxy-5,9,17-trioxo-4,5:9,10-disecoandrosta-1(10),2-dien-4-oate <=> 3-[(3aS,4S,7aS)-7a-Methyl-1,5-dioxo-octahydro-1H-inden-4-yl]propanoate. 3-Hydroxy-5,9,17-trioxo-4,5:9,10-disecoandrosta-1(10),2-dien-4-oate + H2O <=> 3-[(3aS,4S,7aS)-7a-Methyl-1,5-dioxo-octahydro-1H-inden-4-yl]propanoate + (2Z,4Z)-2-Hydroxyhexa-2,4-dienoate (R09883, EC 3.7.1.17). Catalysed by 4,5:9,10-diseco-3-hydroxy-5,9,17-trioxoandrosta-1(10),2-diene-4-oate hydrolase: GT972_14675.
  3-[(3aS,4S,7aS)-7a-Methyl-1,5-dioxo-octahydro-1H-inden-4-yl]propanoate <=> 3-[(3aS,4S,7aS)-7a-Methyl-1,5-dioxo-octahydro-1H-inden-4-yl]propanoyl-CoA. ATP + 3-[(3aS,4S,7aS)-7a-Methyl-1,5-dioxo-octahydro-1H-inden-4-yl]propanoate + CoA <=> AMP + Diphosphate + 3-[(3aS,4S,7aS)-7a-Methyl-1,5-dioxo-octahydro-1H-inden-4-yl]propanoyl-CoA (R10769, EC 6.2.1.41). Catalysed by HIP---CoA ligase: GT972_08475.
  Thymine <=> Thymidine. Thymidine + Orthophosphate <=> Thymine + 2-Deoxy-D-ribose 1-phosphate (R01570, EC 2.4.2.2). Catalysed by purine/pyrimidine-nucleoside phosphorylase: GT972_10980.
  dTTP <=> dTMP. dTTP + H2O <=> dTMP + Diphosphate (R11323, EC 3.6.1.9, 3.6.1.-). Catalysed by nucleoside triphosphate diphosphatase: GT972_04715; nucleoside triphosphate pyrophosphatase: GT972_07590.
  dTMP <=> Thymine. dTMP + H2O <=> Thymine + 2-Deoxy-D-ribose 1-phosphate (R12956, EC 3.2.2.10). Catalysed by pyrimidine/purine-5'-nucleotide nucleosidase: GT972_12765.
  Thymidine <=> dTMP. dTMP + H2O <=> Thymidine + Orthophosphate (R01569, EC 3.1.3.5). Catalysed by 5'/3'-nucleotidase: surE.
  Toluene <=> o-Cresol. Toluene + Oxygen + NADH + H+ <=> o-Cresol + NAD+ + H2O (R03560, EC 1.14.13.243). Catalysed by phenol/toluene 2-monooxygenase (NADH) P3/A3: GT972_13690; phenol/toluene 2-monooxygenase (NADH) P1/A1: GT972_13680; phenol/toluene 2-monooxygenase (NADH) P2/A2: GT972_13685; phenol/toluene 2-monooxygenase (NADH) P4/A4: GT972_13695; phenol/toluene 2-monooxygenase (NADH) P5/A5: GT972_13700; phenol/toluene 2-monooxygenase (NADH) P0/A0: GT972_13675.
  o-Cresol <=> 2,3-Dihydroxytoluene. o-Cresol + Oxygen + NADH + H+ <=> 2,3-Dihydroxytoluene + NAD+ + H2O (R03608, EC 1.14.13.243). Catalysed by phenol/toluene 2-monooxygenase (NADH) P3/A3: GT972_13690; phenol/toluene 2-monooxygenase (NADH) P1/A1: GT972_13680; phenol/toluene 2-monooxygenase (NADH) P2/A2: GT972_13685; phenol/toluene 2-monooxygenase (NADH) P4/A4: GT972_13695; phenol/toluene 2-monooxygenase (NADH) P5/A5: GT972_13700; phenol/toluene 2-monooxygenase (NADH) P0/A0: GT972_13675.
  Toluene <=> 4-Cresol. Toluene + NADH + H+ + Oxygen <=> 4-Cresol + NAD+ + H2O (R05666, EC 1.14.13.236). Catalysed by toluene monooxygenase system protein A: GT972_13790; toluene monooxygenase system protein B: GT972_13795; toluene monooxygenase system ferredoxin subunit: GT972_13800; toluene monooxygenase system protein D: GT972_13805; toluene monooxygenase system protein E: GT972_13810; toluene monooxygenase electron transfer component: GT972_13815.
  7,8-Diaminononanoate <=> 8-Amino-7-(carboxyamino)nonanoate. 7,8-Diaminononanoate + CO2 <=> 8-Amino-7-(carboxyamino)nonanoate (R12933, EC 6.3.3.3). Catalysed by dethiobiotin synthetase: bioD.
  3-Hydroxypimeloyl-CoA <=> 3-Oxopimeloyl-CoA. 3-Hydroxypimeloyl-CoA + NAD+ <=> 3-Oxopimeloyl-CoA + NADH + H+ (R05305, EC 1.1.1.35). Catalysed by 3-hydroxyacyl-CoA dehydrogenase / enoyl-CoA hydratase / 3-hydroxybutyryl-CoA epimerase: GT972_03750, GT972_09245; 3-hydroxyacyl-CoA dehydrogenase / enoyl-CoA hydratase / 3-hydroxybutyryl-CoA epimerase / enoyl-CoA isomerase: fadB.
  3-Oxopimeloyl-CoA <=> Glutaryl-CoA. 3-Oxopimeloyl-CoA + CoA <=> Glutaryl-CoA + Acetyl-CoA (R05586, EC 2.3.1.16). Catalysed by acetyl-CoA acyltransferase: GT972_08415, GT972_14030, fadA.
  Biotin <=> Biotinyl-5'-AMP. ATP + Biotin <=> Diphosphate + Biotinyl-5'-AMP (R01074, EC 6.3.4.15). Catalysed by BirA family transcriptional regulator, biotin operon repressor / biotin---[acetyl-CoA-carboxylase] ligase: GT972_10340.
  Biotinyl-5'-AMP <=> Holo-[carboxylase]. Biotinyl-5'-AMP + Apo-[carboxylase] <=> AMP + Holo-[carboxylase] (R05145, EC 6.3.4.15). Catalysed by BirA family transcriptional regulator, biotin operon repressor / biotin---[acetyl-CoA-carboxylase] ligase: GT972_10340.
  HCO3- <=> CO2. HCO3- + H+ <=> CO2 + H2O (R10092, EC 4.2.1.1). Catalysed by carbonic anhydrase: GT972_12150; carbonic anhydrase: GT972_04905.
  S-Adenosyl-L-homocysteine <=> S-Inosyl-L-homocysteine. S-Adenosyl-L-homocysteine + H2O <=> S-Inosyl-L-homocysteine + Ammonia (R00193, EC 3.5.4.28). Catalysed by 5-methylthioadenosine/S-adenosylhomocysteine deaminase: GT972_04225.
  7,8-Dihydrobiopterin <=> Biopterin. 7,8-Dihydrobiopterin + NADP+ <=> Biopterin + NADPH + H+ (R12644, EC 1.5.1.33). Catalysed by pteridine reductase: GT972_11245.
  Tetrahydrobiopterin <=> Biopterin. Tetrahydrobiopterin + 2 NADP+ <=> Biopterin + 2 NADPH + 2 H+ (R01812, EC 1.5.1.33). Catalysed by pteridine reductase: GT972_11245.
  4a-Hydroxytetrahydrobiopterin <=> Dihydrobiopterin. 4a-Hydroxytetrahydrobiopterin <=> Dihydrobiopterin + H2O (R04734, EC 4.2.1.96). Catalysed by 4a-hydroxytetrahydrobiopterin dehydratase: GT972_05730.
  Tetrahydrobiopterin <=> 7,8-Dihydrobiopterin. Tetrahydrobiopterin + NADP+ <=> 7,8-Dihydrobiopterin + NADPH + H+ (R11765, EC 1.5.1.3, 1.5.1.33). Catalysed by dihydrofolate reductase: GT972_07465; pteridine reductase: GT972_11245.
  O-Acetyl-L-serine <=> S-Sulfo-L-cysteine. O-Acetyl-L-serine + Thiosulfate <=> S-Sulfo-L-cysteine + Acetate (R03132, EC 2.5.1.144). Catalysed by S-sulfo-L-cysteine synthase (O-acetyl-L-serine-dependent): cysM (GT972_06395).
  Naringenin <=> Naringenin 7-O-beta-D-glucoside. Naringenin 7-O-beta-D-glucoside + H2O <=> Naringenin + beta-D-Glucose (R13081, EC 3.2.1.21). Catalysed by beta-glucosidase: GT972_09835, GT972_14615.
  Tyramine <=> 4-Hydroxyphenylacetaldehyde. Tyramine + H2O + Oxygen <=> 4-Hydroxyphenylacetaldehyde + Ammonia + Hydrogen peroxide (R02382, EC 1.4.3.4). Catalysed by monoamine oxidase: GT972_07470.
  (S)-4-Hydroxymandelonitrile <=> Dhurrin. Dhurrin + H2O <=> (S)-4-Hydroxymandelonitrile + beta-D-Glucose (R10035, EC 3.2.1.21). Catalysed by beta-glucosidase: GT972_09835, GT972_14615.
  Sphinganine <=> Dihydroceramide. Dihydroceramide + H2O <=> Fatty acid + Sphinganine (R06518, EC 3.5.1.23). Catalysed by neutral ceramidase: GT972_06490.
  Phytosphingosine <=> Phytoceramide. Phytoceramide + H2O <=> Fatty acid + Phytosphingosine (R06528, EC 3.5.1.23). Catalysed by neutral ceramidase: GT972_06490.
  Galactosylceramide <=> Sulfatide. Sulfatide + H2O <=> Galactosylceramide + Sulfate (R04856, EC 3.1.6.1). Catalysed by arylsulfatase: GT972_14685.
  S-(Hydroxymethyl)glutathione <=> S-Formylglutathione. S-(Hydroxymethyl)glutathione + NAD+ <=> S-Formylglutathione + NADH + H+ (R06983, EC 1.1.1.284). Catalysed by S-(hydroxymethyl)glutathione dehydrogenase / alcohol dehydrogenase: GT972_03050.
  S-Formylglutathione <=> Formate. S-Formylglutathione + H2O <=> Formate + Glutathione (R00527, EC 3.1.2.12). Catalysed by S-formylglutathione hydrolase: fghA (GT972_03055).
  Dopamine <=> 3,4-Dihydroxyphenylacetaldehyde. Dopamine + H2O + Oxygen <=> 3,4-Dihydroxyphenylacetaldehyde + Ammonia + Hydrogen peroxide (R04300, EC 1.4.3.4). Catalysed by monoamine oxidase: GT972_07470.
  3-Methoxytyramine <=> 3-Methoxy-4-hydroxyphenylacetaldehyde. 3-Methoxytyramine + H2O + Oxygen <=> 3-Methoxy-4-hydroxyphenylacetaldehyde + Hydrogen peroxide + Ammonia (R04890, EC 1.4.3.4). Catalysed by monoamine oxidase: GT972_07470.
  Propanoate <=> Propanoyl-CoA. ATP + Propanoate + CoA <=> AMP + Diphosphate + Propanoyl-CoA (R00925, EC 6.2.1.1, 6.2.1.17). Catalysed by acetyl-CoA synthetase: acs; propionyl-CoA synthetase: GT972_14795.
  Propanoate <=> Propanoyl phosphate. ATP + Propanoate <=> ADP + Propanoyl phosphate (R01353, EC 2.7.2.1). Catalysed by acetate kinase: GT972_11045.
  myo-Inositol 4-phosphate <=> myo-Inositol. myo-Inositol 4-phosphate + H2O <=> myo-Inositol + Orthophosphate (R01186, EC 3.1.3.25). Catalysed by myo-inositol-1(or 4)-monophosphatase: GT972_06165.
  N-Carbamoylputrescine <=> Putrescine. N-Carbamoylputrescine + H2O <=> Putrescine + CO2 + Ammonia (R01152, EC 3.5.1.53). Catalysed by N-carbamoylputrescine amidase: GT972_07665.
  4-Aminobutyraldehyde <=> 4-Aminobutanoate. 4-Aminobutyraldehyde + NADP+ + H2O <=> 4-Aminobutanoate + NADPH + H+ (R01986, EC 1.2.1.3). Catalysed by aldehyde dehydrogenase (NAD+): GT972_06265, GT972_06270.
  4-Aminobutyraldehyde <=> 4-Aminobutanoate. 4-Aminobutyraldehyde + NAD+ + H2O <=> 4-Aminobutanoate + NADH + H+ (R02549, EC 1.2.1.3). Catalysed by aldehyde dehydrogenase (NAD+): GT972_06265, GT972_06270.
  L-Noradrenaline <=> 3,4-Dihydroxymandelaldehyde. L-Noradrenaline + H2O + Oxygen <=> 3,4-Dihydroxymandelaldehyde + Ammonia + Hydrogen peroxide (R02532, EC 1.4.3.4). Catalysed by monoamine oxidase: GT972_07470.

Name of this pathway: Metabolic pathways - Sinimarinibacterium sp. NLF-5-8
KEGG pathway sini01100
